Reactions with no subsystem in Salmonella enterica subsp. enterica serovar Typhimurium str. T000240 (part 5 of 6)
Subsystem of Path2Models BMID000000141853, a genome-scale metabolic model of Salmonella enterica subsp. enterica serovar Typhimurium str. T000240. It holds 889 reactions and 585 genes.

reaction | equation | compartment | EC | gene rule | PMID
MNXR645_i: (S)-Propane-1,2-diol:NAD+ oxidoreductase | H(+) + NADH(2-) + (S)-lactaldehyde ⇌ (S)-propane-1,2-diol + NAD(+) | intracellular | 1.1.1.77 | MetaCyc_GH9O_3690_MONOMER | -
MNXR22552_i | NADH(2-) + CO(2) + D-ribulose 5-phosphate(2-) ⇌ 6-phosphonatooxy-D-gluconate + NAD(+) | intracellular | 1.1.1.- | - | -
MNXR16307_i: 4-(phosphonooxy)threonine:NAD oxidoreductase | NADH(2-) + 3-ammonio-2-oxopropyl phosphate(1-) + CO(2) ⇌ 4-(phosphonooxy)-L-threonine + NAD(+) | intracellular | 1.1.1.262 | MetaCyc_GH9O_115_MONOMER or MetaCyc_GH9O_201_MONOMER | -
MNXR61444_i | H(+) + NADH(2-) + 3-oxo-fatty acyl-CoA(4-) ⇌ a (3S)-3-hydroxyacyl-CoA + NAD(+) | intracellular | 1.1.1.211, 1.1.1.35 | MetaCyc_GH9O_4929_MONOMER | -
MNXR20333_i | H2O + a trans-2-enoyl-CoA ⇌ a (3S)-3-hydroxyacyl-CoA | intracellular | 4.2.1.17, 4.2.1.74 | MetaCyc_GH9O_577_MONOMER | -
MNXR20609_i | a (3R)-3-hydroxyacyl-CoA ⇌ a (3S)-3-hydroxyacyl-CoA | intracellular | 5.1.2.3 | MetaCyc_GH9O_4929_MONOMER | -
MNXR22918_i | H(+) + NADH(2-) + an [apo BCAA dehydrogenase E2 protein] N6-lipoyl-L-lysine ⇌ an [apo BCAA dehydrogenase E2 protein] N6-dihydrolipoyl-L-lysine + NAD(+) | intracellular | 1.8.1.4 | MetaCyc_GH9O_191_MONOMER | -
MNXR61473_i | H(+) + NADH(2-) + a [lipoyl-carrier protein] N6-lipoyl-L-lysine ⇌ a [lipoyl-carrier protein] N6-dihydrolipoyl-L-lysine + NAD(+) | intracellular | 1.8.1.4 | MetaCyc_GH9O_191_MONOMER | -
RXN-13872 | NAD(+) ⇌ cyclic ADP-ribose: C15H20N5O13P2 + nicotinamide | intracellular | - | - | -
RXN-13873 | cyclic ADP-ribose: C15H20N5O13P2 + H2O ⇌ ADP-D-ribose + H(+) | intracellular | - | - | -
MNXR55548_i: Dihydrolipoamide:NAD+ oxidoreductase | H(+) + NADH(2-) + lipoamide ⇌ (R)-dihydrolipoamide + NAD(+) | intracellular | 1.8.1.4 | MetaCyc_GH9O_191_MONOMER | -
MNXR22345_i | H(+) + NADH(2-) + 3-[(3aS,4S,5R,7aS)-5-hydroxy-7a-methyl-1-oxo-octahydro-1H-inden-4-yl]-3-oxopropanoyl-CoA ⇌ NAD(+) + 3-[(3aS,4S,5R,7aS)-5-hydroxy-7a-methyl-1-oxo-octahydro-1H-inden-4-yl]-3-hydroxypropanoyl-CoA | intracellular | 1.1.1.35 | - | -
MNXR22344_i | H2O + (2E)-3-[(3aS,4S,5R,7aS)-5-hydroxy-7a-methyl-1-oxo-octahydro-1H-inden-4-yl]prop-2-enoyl-CoA ⇌ 3-[(3aS,4S,5R,7aS)-5-hydroxy-7a-methyl-1-oxo-octahydro-1H-inden-4-yl]-3-hydroxypropanoyl-CoA | intracellular | 4.2.1.- | - | -
MNXR9077_i: acetyl-CoA:acetoin O-acetyltransferase | H(+) + NADH(2-) + acetyl-CoA(4-) + acetaldehyde ⇌ CoA + acetoin + NAD(+) | intracellular | 2.3.1.190 | MetaCyc_GH9O_845_MONOMER | -
MNXR24085_i | 2 H(+) + NADH(2-) + 5-chlorosalicylate + dioxygen ⇌ CO(2) + H2O + 4-chlorocatechol + NAD(+) | intracellular | 1.14.13.1 | MetaCyc_GH9O_839_MONOMER | -
MNXR24084_i | 2 H(+) + NADH(2-) + 4-chlorosalicylate + dioxygen ⇌ CO(2) + H2O + 4-chlorocatechol + NAD(+) | intracellular | 1.14.13.1 | MetaCyc_GH9O_839_MONOMER | -
MNXR37884_i | CO(2) + a 3-oxo-myristoyl-[acp] + holo-[acyl-carrier protein] ⇌ a dodecanoyl-[acp] + a malonyl-[acp] | intracellular | 2.3.1.41 | - | -
MNXR37883_i | CO(2) + a 3-oxo-dodecanoyl-[acp] + holo-[acyl-carrier protein] ⇌ a decanoyl-[acp] + a malonyl-[acp] | intracellular | 2.3.1.41 | - | -
MNXR37881_i | CO(2) + a 3-oxo-octanoyl-[acp] + holo-[acyl-carrier protein] ⇌ a malonyl-[acp] + a hexanoyl-[acp] | intracellular | 2.3.1.41 | - | -
MNXR37315_i | a 3-oxo-cis-Δ7-tetradecenoyl-[acp] + CO(2) + holo-[acyl-carrier protein] ⇌ a cis-Δ5-dodecenoyl-[acp] + a malonyl-[acp] | intracellular | 2.3.1.41 | - | -
MNXR24132_i | H(+) + a trans-Δ3-cis-Δ5-dodecenoyl-[acp] + NADPH ⇌ a cis-Δ5-dodecenoyl-[acp] + NADP(+) | intracellular | 1.3.1.10 | - | -
MNXR32099_i | H(+) + NADPH + precorrin-6A ⇌ NADP(+) + precorrin-6B | intracellular | 1.3.1.54 | MetaCyc_GH9O_1077_MONOMER | -
MNXR3850_i: nitric oxide, NADPH2:oxygen oxidoreductase | H(+) + 2 nitrate + NADP(+) ⇌ 2 nitric oxide + 2 dioxygen + NADPH | intracellular | 1.14.12.17 | MetaCyc_GH9O_371_MONOMER | -
MNXR22275_i | H2O + 2 an oxidized pseudoazurin + dinitrogen oxide ⇌ 2 H(+) + a reduced pseudoazurin + 2 nitric oxide | intracellular | 1.7.9.- | MetaCyc_GH9O_3524_MONOMER | -
MNXR62050_i | H2O + 2 ferricytochrome c + dinitrogen oxide ⇌ 2 H(+) + 2 a reduced c-type cytochrome + 2 nitric oxide | intracellular | 1.7.2.5 | MetaCyc_GH9O_3523_MONOMER or MetaCyc_GH9O_3524_MONOMER | -
MNXR61999_i | (S)-lactate + 2 ferricytochrome c ⇌ 2 a reduced c-type cytochrome + pyruvate | intracellular | 1.1.2.3 | MetaCyc_GH9O_4579_MONOMER | -
MNXR63083_i | 3 H(+) + a reduced c-type cytochrome + nitric oxide ⇌ ferricytochrome c + hydroxylamine | intracellular | 1.7.2.- | - | -
MNXR61914_i | 2 H2O + 4 ferricytochrome c ⇌ 4 a reduced c-type cytochrome + dioxygen | intracellular | 1.9.3.1 | - | -
MNXR62554_i | H2O + 2 ferricytochrome c + dinitrogen ⇌ 2 H(+) + 2 a reduced c-type cytochrome + dinitrogen oxide | intracellular | 1.7.2.4 | - | -
MNXR61471_i | 7 H(+) + nitrite + 6 a reduced c-type cytochrome ⇌ NH4(+) + 2 H2O + 6 ferricytochrome c | intracellular | 1.7.2.2 | MetaCyc_GH9O_4314_MONOMER | -
MNXR62051_i | H2O + nitric oxide + ferricytochrome c ⇌ 2 H(+) + nitrite + a reduced c-type cytochrome | intracellular | 1.7.2.1 | MetaCyc_GH9O_4314_MONOMER | -
MNXR62049_i | nitrite + ferricytochrome ⇌ nitrate + ferrocytochrome | intracellular | 1.9.6.1 | MetaCyc_GH9O_731_MONOMER | -
MNXR24220_i | 7 H(+) + nitrite + 6 a reduced cytochrome c552 ⇌ 6 an oxidized cytochrome c552 + NH4(+) + 2 H2O | intracellular | 1.7.2.2 | MetaCyc_GH9O_4314_MONOMER or MetaCyc_GH9O_5266_MONOMER | -
MNXR24226_i | H(+) + NH4(+) ⇌ NH4(+) | intracellular | - | - | -
MNXR21397_i | H(+) + diphosphate(3-) + N-acetylmuramoyl-L-alanyl-D-isoglutaminyl-N-(β-D-asparaginyl)-L-lysyl-D-alanyl-D-alanine-diphosphoundecaprenyl-N-acetylglucosamine + AMP ⇌ N-acetylmuramoyl-L-alanyl-D-isoglutaminyl-N-(β-D-asparatyl)-L-lysyl-D-alanyl-D-alanine-diphosphoundecaprenyl-N-acetylglucosamine + NH4(+) + ATP | intracellular | 6.3.1.- | MetaCyc_GH9O_4811_MONOMER | -
MNXR57681_i | pyrazinecarboxamide + H2O ⇌ pyrazine-2-carboxylate + NH4(+) | intracellular | 3.5.1.-, 3.5.1.19 | MetaCyc_GH9O_2048_MONOMER | -
MNXR37222_i | 4 H(+) + H2O + 4 porphobilinogen(1-) ⇌ 4 H(+) + 4 NH4(+) + hydroxymethylbilane | intracellular | 2.5.1.61 | MetaCyc_GH9O_4876_MONOMER | -
MNXR32575_i | H2O + uroporphyrinogen III(8-) ⇌ hydroxymethylbilane | intracellular | 4.2.1.75 | MetaCyc_GH9O_4875_MONOMER | -
MNXR24109_i | H2O + [tRNAArg2]-adenosine34 ⇌ NH4(+) + [tRNAArg2]-inosine34 | intracellular | 3.5.4.- | MetaCyc_GH9O_356_MONOMER | -
MNXR63351_i | 2 H(+) + H2O + dioxygen + 4-Imidazolone-5-propanoate ⇌ NH4(+) + formate + 4-oxoglutaramate | intracellular | - | - | -
MNXR37985_i | H2O + 4-deoxy-4-formamido-α-L-arabinopyranosyl ditrans,octacis-undecaprenyl phosphate ⇌ 4-amino-4-deoxy-alpha-L-arabinopyranosyl ditrans,octacis-undecaprenyl phosphate + formate | intracellular | - | - | -
MNXR63857_i | 2 4-amino-4-deoxy-alpha-L-arabinopyranosyl ditrans,octacis-undecaprenyl phosphate + Kdo2-lipid A(6-) ⇌ (beta-L-Ara4N)2-(KDO)2-lipid A(2-) + 2 ditrans,octacis-undecaprenyl phosphate | intracellular | 2.4.2.43 | MetaCyc_GH9O_678_MONOMER | -
MNXR63867_i | UDP + 4-deoxy-4-formamido-α-L-arabinopyranosyl ditrans,octacis-undecaprenyl phosphate ⇌ UDP-4-deoxy-4-formamido-beta-L-arabinose + ditrans,octacis-undecaprenyl phosphate | intracellular | 2.7.8.30 | MetaCyc_GH9O_681_MONOMER | -
MNXR2552_i: glycinamide ribonucleotide transformylase | H(+) + N(2)-formyl-N(1)-(5-phospho-D-ribosyl)glycinamide(2-) + ADP + phosphate ⇌ ATP + formate + N(1)-(5-phospho-D-ribosyl)glycinamide(1-) | intracellular | 2.1.2.- | MetaCyc_GH9O_442_MONOMER or MetaCyc_GH9O_1284_MONOMER | -
MNXR22864_i | H2O + formyl-isoglutamine ⇌ formate + L-isoglutamine | intracellular | - | - | -
MNXR62898_i | H2O + octadecanal ⇌ H(+) + heptadecane + formate | intracellular | 4.1.99.- | - | -
MNXR8543_i: Octadecanal alkane-lyase | H2O + heptadecane + formate + 2 NADP(+) ⇌ H(+) + octadecanal + dioxygen + 2 NADPH | intracellular | 4.1.99.5 | - | -
MNXR62451_i | H(+) + NADPH + a stearoyl-[acp] ⇌ octadecanal + NADP(+) + holo-[acyl-carrier protein] | intracellular | 1.2.1.80 | - | -
MNXR62885_i | diphosphate(3-) + AMP + a palmitoyl-[acp] ⇌ palmitate + ATP + holo-[acyl-carrier protein] | intracellular | 6.2.1.20 | - | -
RXN3O-1803 | a palmitoyl-[acp] + a malonyl-[acp] ⇌ a 3-oxo-stearoyl-[acp] + CO(2) + holo-[acyl-carrier protein] | intracellular | - | - | -
MNXR62886_i | stearate + ATP + holo-[acyl-carrier protein] ⇌ diphosphate(3-) + AMP + a stearoyl-[acp] | intracellular | 6.2.1.20 | - | -
MNXR24126_i | diphosphate(3-) + AMP + a tRNA 2-thiouridine34 + a [TusE sulfur carrier protein]-L-cysteine ⇌ a tRNA uridine34 + a [TusE sulfur carrier protein]-S-sulfanylcysteine + ATP | intracellular | - | MetaCyc_GH9O_2277_MONOMER | -
MNXR54932_i | ATP + laurate + holo-[acyl-carrier protein] ⇌ diphosphate(3-) + AMP + a dodecanoyl-[acp] | intracellular | 6.2.1.20 | MetaCyc_GH9O_3736_MONOMER | -
MNXR63196_i | 2 H(+) + diphosphate(3-) + AMP + a [tRNAIle2]-2-lysidine34 ⇌ a [tRNAIle2]-cytidine34 + ATP + L-lysinium(1+) | intracellular | 6.3.4.19 | MetaCyc_GH9O_300_MONOMER | -
MNXR62640_i | 2 H(+) + 2-Methyl-4-amino-5-hydroxymethylpyrimidine diphosphate + 2-(2-carboxy-4-methylthiazol-5-yl)ethyl phosphate ⇌ diphosphate(3-) + CO(2) + thiamine(1+) monophosphate(2-) | intracellular | 2.5.1.3 | MetaCyc_GH9O_5142_MONOMER | -
MNXR24053_i | CO(2) + Cl(-) + protoanemonin ⇌ (2-chloro-5-oxo-2,5-dihydro-2-furyl)acetate | intracellular | - | - | -
MNXR13050_i | H2O + (2-chloro-5-oxo-2,5-dihydro-2-furyl)acetate ⇌ 2 H(+) + Cl(-) + maleylacetate | intracellular | - | - | -
MNXR61974_i | H(+) + 2,4-dinitrophenyl-S-glutathione + Cl(-) ⇌ 1-chloro-2,4-dinitrobenzene + glutathione | intracellular | 2.5.1.18 | MetaCyc_GH9O_3912_MONOMER or MetaCyc_GH9O_4566_MONOMER | -
MNXR62674_i | 3 H(+) + selenous acid + AMP + glutathione disulfide(2-) ⇌ 2 H(+) + adenosine 5'-phosphoselenate + 2 glutathione | intracellular | 1.8.4.9 | - | -
MNXR23095_i | glutathione + intracellular S0 ⇌ S-sulfanylglutathionate(1-) | intracellular | - | - | -
MNXR37333_i | 2 H(+) + 2 S-sulfanylglutathionate(1-) ⇌ bisorganyltrisulfane + hydrogen sulfide | intracellular | - | - | -
MNXR20655_i | 2 glutathione + an oxidized glutaredoxin ⇌ glutathione disulfide(2-) + a reduced glutaredoxin | intracellular | 1.8.4.- | - | -
MNXR24028_i | H2O + arsenite(1-) + an oxidized glutaredoxin ⇌ a reduced glutaredoxin + arsenate(2-) | intracellular | 1.20.4.1 | MetaCyc_GH9O_5408_MONOMER | -
MNXR37677_i | purine ribonucleoside + arsenate(2-) ⇌ ribose-1-arsenate + purine nucleobase | intracellular | 2.4.2.1 | MetaCyc_GH9O_532_MONOMER or MetaCyc_GH9O_5740_MONOMER | -
RXN-14029 | a purine 2'-deoxyribonucleoside: + phosphate ⇌ purine nucleobase + 2-deoxy-alpha-D-ribose 1-phosphate(2-) | intracellular | - | MetaCyc_GH9O_532_MONOMER or MetaCyc_GH9O_5740_MONOMER | -
MNXR37237_i | purine ribonucleoside + phosphate ⇌ alpha-D-ribose 1-phosphate(2-) + purine nucleobase | intracellular | 2.4.2.1 | MetaCyc_GH9O_532_MONOMER or MetaCyc_GH9O_5740_MONOMER | -
MNXR731_i: R03758 | 2 H(+) + L-2-amino-3-oxobutanoate ⇌ ammonioacetone + CO(2) | intracellular | 1.1.1.103 | - | -
MNXR24112_i | H(+) + pyruvate + a [pyruvate dehydrogenase E2 protein] N6-lipoyl-L-lysine ⇌ CO(2) + a [pyruvate dehydrogenase E2 protein] N6-S-acetyldihydrolipoyl-L-lysine | intracellular | 1.2.4.1 | MetaCyc_GH9O_188_MONOMER or MetaCyc_GH9O_2586_MONOMER | -
MNXR62612_i | Thiamine diphosphate + a [pyruvate dehydrogenase E2 protein] N6-S-acetyldihydrolipoyl-L-lysine ⇌ a [pyruvate dehydrogenase E2 protein] N6-lipoyl-L-lysine + 2-Hydroxyethyl-ThPP | intracellular | - | MetaCyc_GH9O_188_MONOMER or MetaCyc_GH9O_2586_MONOMER | -
MNXR56370_i: 2-Acetolactate pyruvate-lyase (carboxylating) | pyruvate + 2-Hydroxyethyl-ThPP ⇌ H(+) + 2-acetyllactate + Thiamine diphosphate | intracellular | 2.2.1.6 | STMDT12_C01160 or STMDT12_C01170 or STMDT12_C39540 or STMDT12_C39550 or STMDT12_C40550 or STMDT12_C40560 | -
MNXR57101_i | H(+) + AMP + Thiamine diphosphate ⇌ ATP + thiamine(1+) | intracellular | 2.7.6.2 | - | -
MNXR5103_i | H(+) + thiamine(1+) monophosphate(2-) + ADP ⇌ ATP + thiamine(1+) | intracellular | 2.7.1.89 | MetaCyc_GH9O_2311_MONOMER | -
MNXR5047_i | H2O + thiamine(1+) monophosphate(2-) ⇌ thiamine(1+) + phosphate | intracellular | 3.1.3.2 | MetaCyc_GH9O_5223_MONOMER | -
MNXR9219_i | 2 H(+) + S-adenosyl-L-methionine + cobalt-precorrin-7 ⇌ CO(2) + S-adenosyl-L-homocysteine + cobalt-precorrin-8x | intracellular | 2.1.1.196 | MetaCyc_GH9O_1072_MONOMER | -
MNXR37818_i | cobalt-precorrin-8x ⇌ cobyrinate | intracellular | - | MetaCyc_GH9O_1070_MONOMER | -
MNXR17541_i | H(+) + S-adenosyl-L-homocysteine + cobalt-precorrin-7 ⇌ S-adenosyl-L-methionine + cobalt-precorrin-6B | intracellular | 2.1.1.- | MetaCyc_GH9O_1072_MONOMER | -
MNXR1262_i | H(+) + cobalt-precorrin-6A + NADPH ⇌ cobalt-precorrin-6B + NADP(+) | intracellular | - | MetaCyc_GH9O_1077_MONOMER | -
MNXR7654_i: 5,6,7,8-tetrahydropteridine:NADP+ oxidoreductase | H(+) + 6,7-dihydropteridine + NADPH ⇌ 5,6,7,8-tetrahydropteridine + NADP(+) | intracellular | 1.5.1.34 | MetaCyc_GH9O_2979_MONOMER | -
MNXR22677_i | H(+) + N-acetyl-L-2-aminoadipate 6-phosphate + NADPH ⇌ N-acetyl-L-2-aminoadipate semialdehyde + NADP(+) + phosphate | intracellular | - | MetaCyc_GH9O_5096_MONOMER | -
MNXR37817_i | S-adenosyl-L-homocysteine + cobalt-precorrin-5A ⇌ S-adenosyl-L-methionine + cobalt-precorrin-4 | intracellular | 2.1.1.133 | MetaCyc_GH9O_1074_MONOMER | -
MNXR37816_i | H(+) + S-adenosyl-L-methionine + cobalt-precorrin-3 ⇌ S-adenosyl-L-homocysteine + cobalt-precorrin-4 | intracellular | 2.1.1.131 | MetaCyc_GH9O_1076_MONOMER | -
MNXR37815_i | H(+) + S-adenosyl-L-homocysteine + cobalt-precorrin-3 ⇌ S-adenosyl-L-methionine + cobalt-precorrin-2 | intracellular | 2.1.1.151 | MetaCyc_GH9O_1079_MONOMER | -
MNXR36765_i | 2 H(+) + precorrin-4(8-) + S-adenosyl-L-homocysteine ⇌ S-adenosyl-L-methionine + precorrin-3B | intracellular | 2.1.1.131 | MetaCyc_GH9O_1076_MONOMER | -
MNXR9218_i | 2 H(+) + S-adenosyl-L-homocysteine + cobalt-precorrin-6A ⇌ S-adenosyl-L-methionine + cobalt-precorrin-5B | intracellular | 2.1.1.195 | MetaCyc_GH9O_1071_MONOMER | -
MNXR9226_i | H2O + cobalt-precorrin-5A ⇌ H(+) + cobalt-precorrin-5B + acetaldehyde | intracellular | 3.7.1.12 | MetaCyc_GH9O_1075_MONOMER | -
MNXR8202_i: fluoroacetaldehyde:L-threonine aldehydetransferase | 4-fluoro-L-threonine zwitterion + acetaldehyde ⇌ L-threonine zwitterion + fluoroacetaldehyde | intracellular | 2.2.1.8 | - | -
MNXR63891_i | 2-amino-3-hydroxybutanoic acid ⇌ glycine + acetaldehyde | intracellular | 4.1.2.5 | MetaCyc_GH9O_373_MONOMER | -
MNXR22261_i | H(+) + 2-iminoacetate + hydrogen peroxide ⇌ glycine + dioxygen | intracellular | 1.4.3.19 | - | -
MNXR3652_i | H2O + N(alpha)-methyl-L-tryptophan zwitterion + dioxygen ⇌ hydrogen peroxide + formaldehyde + L-tryptophan zwitterion | intracellular | 1.5.3.2 | MetaCyc_GH9O_2367_MONOMER | -
MNXR4427_i: methanol:hydrogen-peroxide oxidoreductase | 2 H2O + formaldehyde ⇌ methanol + hydrogen peroxide | intracellular | 1.11.1.21, 1.11.1.6, 1.11.1.7 | STMDT12_C13350 or STMDT12_C42550 | -
MNXR37225_i | H2O + a pectin ⇌ methanol + a pectate | intracellular | 3.1.1.11 | MetaCyc_GH9O_2730_MONOMER | -
MNXR22497_i | methanol + a homogalacturonan ⇌ methylesterified 1,4-α-D-galacturonosyl + H2O | intracellular | 3.1.1.11 | MetaCyc_GH9O_2730_MONOMER | -
MNXR18591_i: R09093 | (6R)-5,10-methylenetetrahydrofolate + H2O ⇌ formaldehyde + (6S)-5,6,7,8-tetrahydrofolate | intracellular | - | - | -
MNXR4244_i: L-phenylalanine,tetrahydrobiopterin:oxygen oxidoreductase(4-hydroxylating) | 5,6,7,8-tetrahydrobiopterin + dioxygen + L-phenylalanine ⇌ 4a-hydroxytetrahydrobiopterin + L-tyrosine zwitterion | intracellular | 1.14.16.1 | - | -
MNXR57578_i | 2 H(+) + 2-iminoacetate + 5'-deoxyadenosine + L-methionine zwitterion + 4-methylphenol + an oxidized electron acceptor ⇌ S-adenosyl-L-methionine + AH2 + L-tyrosine zwitterion | intracellular | 4.1.99.19 | MetaCyc_GH9O_5138_MONOMER | -
MNXR24277_i | S-adenosyl-L-homocysteine + a methylated ribosomal protein L11 ⇌ S-adenosyl-L-methionine + a non-methylated ribosomal protein L11 | intracellular | - | MetaCyc_GH9O_4204_MONOMER | -
MNXR64212_i | H(+) + S-adenosyl-L-homocysteine + a tRNA containing 5-methyluridine54 ⇌ S-adenosyl-L-methionine + a tRNA uridine54 | intracellular | 2.1.1.35 | MetaCyc_GH9O_5104_MONOMER | -
MNXR57399_i | H(+) + 5-methyluracil747 in 23S rRNA + S-adenosyl-L-homocysteine ⇌ uracil747 in 23S rRNA + S-adenosyl-L-methionine | intracellular | 2.1.1.189 | MetaCyc_GH9O_3669_MONOMER | -
MNXR49698_i | S-adenosyl-L-homocysteine + a methylated methyl acceptor ⇌ S-adenosyl-L-methionine + a demethylated methyl acceptor | intracellular | 2.1.1.- | - | -
MNXR19362_i: S-Adenosyl-L-methionine:unsaturated-phospholipid methyltransferase (cyclizing) | H(+) + S-adenosyl-L-homocysteine + a phospholipid cyclopropane fatty acid ⇌ a phospholipid olefinic fatty acid + S-adenosyl-L-methionine | intracellular | 2.1.1.79 | MetaCyc_GH9O_1894_MONOMER | -
MNXR19361_i | H(+) + S-adenosyl-L-homocysteine + a protein L-β-isoaspartate α-methyl ester ⇌ S-adenosyl-L-methionine + a [protein]-L-β-isoaspartate | intracellular | 2.1.1.77 | MetaCyc_GH9O_3631_MONOMER | -
MNXR22215_i | 2 Fe(2+) + 2 dioxygen ⇌ 2 Fe(3+) + 2 superoxide | intracellular | - | - | -
MNXR62621_i | H(+) + Fe(2+) + hydrogen peroxide ⇌ Fe(3+) + H2O + hydroxyl | intracellular | - | - | -
MNXR62372_i | H(+) + 8-oxo-dGTP ⇌ dGTP(3-) + hydroxyl | intracellular | - | - | -
MNXR62371_i | H(+) + 8-oxo-GTP ⇌ GTP + hydroxyl | intracellular | - | - | -
MNXR4893_i: superoxide:superoxide oxidoreductase | 2 H(+) + 2 superoxide ⇌ hydrogen peroxide + dioxygen | intracellular | 1.15.1.1 | MetaCyc_GH9O_1878_MONOMER or MetaCyc_GH9O_1888_MONOMER | -
MNXR21517_i: R09996 | dioxygen + dinitrogen ⇌ 2 nitric oxide | intracellular | - | - | -
MNXR20832_i | 2 H(+) + NADH(2-) + 5-methylsalicylate + dioxygen ⇌ CO(2) + H2O + NAD(+) + 4-methylcatechol | intracellular | 1.14.13.1 | MetaCyc_GH9O_839_MONOMER | -
MNXR63219_i | H(+) + a 2(R)-hydroperoxy fatty acid ⇌ CO(2) + H2O + fatty aldehyde | intracellular | - | - | -
MNXR62608_i | CO(2) + phosphoenolpyruvate + IDP ⇌ ITP(3-) + oxaloacetate | intracellular | 4.1.1.32 | MetaCyc_GH9O_4345_MONOMER or MetaCyc_GH9O_5094_MONOMER | -
MNXR20176_i | a biotinylated [BCCP monomer] + diphosphate(3-) + AMP ⇌ a [biotin-carboxyl-carrier protein monomer] + ATP + biotin | intracellular | 6.3.4.15 | MetaCyc_GH9O_5115_MONOMER | -
MNXR63936_i | thioredoxin + biotinate sulfoxide ⇌ thioredoxin disulfide + H2O + biotin | intracellular | 1.-.-.- | MetaCyc_GH9O_4517_MONOMER | -
MNXR20056_i: Biotin:apo-[propionyl-CoA:carbon-dioxide ligase (ADP-forming)] | diphosphate(3-) + AMP + [propionyl-CoA:carbon-dioxide ligase (ADP-forming)] ⇌ apo-[propionyl-CoA:carbon-dioxide ligase (ADP-forming)] + ATP + biotin | intracellular | 6.3.4.10 | MetaCyc_GH9O_5115_MONOMER | -
MNXR56456_i: Biotin:apo[methylmalonyl-CoA:pyruvate carboxyltransferase] ligase (AMP-forming) | ATP + biotin + a calmodulin L-lysine ⇌ diphosphate(3-) + AMP + [3-methylcrotonoyl-CoA:carbon-dioxide ligase(ADP-forming)] | intracellular | 6.3.4.11, 6.3.4.9 | MetaCyc_GH9O_5115_MONOMER | -
MNXR20058_i | diphosphate(3-) + AMP + [methylmalonyl-CoA:pyruvate carboxytransferase] ⇌ a apo-[methylmalonyl-CoA:pyruvate carboxytransferase] + ATP + biotin | intracellular | 6.3.4.9 | MetaCyc_GH9O_5115_MONOMER | -
MNXR26520_i: Acid:CoA ligase (AMP-forming) | diphosphate(3-) + AMP + acyl-CoA ⇌ CoA + ATP + fatty acid anion | intracellular | 6.2.1.2 | MetaCyc_GH9O_1981_MONOMER | -
MNXR6741_i: Acyl phosphate phosphohydrolase | H(+) + fatty acid anion + phosphate ⇌ acyl monophosphate + H2O | intracellular | 3.6.1.7 | MetaCyc_GH9O_2470_MONOMER | -
MNXR10704_i: Acyl-CoA hydrolase | H2O + acyl-CoA ⇌ H(+) + CoA + fatty acid anion | intracellular | 3.1.2.18, 3.1.2.19, 3.1.2.20 | MetaCyc_GH9O_3103_MONOMER | -
MNXR63924_i | 2 H(+) + diphosphate(3-) + AMP + glutamyl-queuosine at position 34 of a tRNAAsp ⇌ ATP + L-glutamate + queuosine at position 34 of a tRNAAsp | intracellular | 2.4.1.- | MetaCyc_GH9O_235_MONOMER | -
MNXR62071_i | ATP + messenger RNA ⇌ diphosphate(3-) + messenger RNA | intracellular | 2.7.7.19 | MetaCyc_GH9O_234_MONOMER | -
MNXR20335_i: 2,3-dihydroxybenzoate:L-serine ligase | 3 H(+) + 6 diphosphate(3-) + 6 AMP + enterobactin ⇌ 6 ATP + 3 2,3-dihydroxybenzoate + 3 L-serine | intracellular | 6.3.2.14 | MetaCyc_GH9O_2960_MONOMER or MetaCyc_GH9O_2968_MONOMER | -
MNXR21418_i | a carboxy-adenylated small subunit of molybdopterin synthase + diphosphate(3-) ⇌ a small subunit of molybdopterin synthase + ATP | intracellular | 2.7.7.80 | - | -
MNXR63502_i | H(+) + ATP + molybdopterin(3-) ⇌ diphosphate(3-) + adenylyl-molybdopterin | intracellular | 2.7.7.75 | MetaCyc_GH9O_8_MONOMER | -
MNXR61222_i: adenylyl-molybdopterin:molybdate molybdate transferase (AMP-forming) | H(+) + molybdic acid + adenylyl-molybdopterin ⇌ 3 H(+) + AMP + H2O + MoO2-molybdopterin cofactor | intracellular | 2.10.1.1 | MetaCyc_GH9O_2648_MONOMER | -
MNXR64146_i | diphosphate(3-) + AMP + a (R)-2-hydroxy straight chain 2,3,4-saturated fatty acyl CoA ⇌ CoA + ATP + a (R)-2-hydroxy straight chain 2,3,4-saturated fatty acid | intracellular | 6.2.1.- | - | -
MNXR61616_i | 2 H(+) + a citrate lyase apo-[acyl-carrier protein] + 2'-(5''-triphosphoribosyl)-3'-dephospho-CoA ⇌ diphosphate(3-) + a citrate lyase holo-[acyl-carrier protein] | intracellular | 2.7.7.61 | MetaCyc_GH9O_2933_MONOMER | -
MNXR63945_i | H(+) + diphosphate(3-) + GTP ⇌ H(+) + guanosine 3'-diphosphate 5'-triphosphate + H2O | intracellular | 3.1.7.2 | MetaCyc_GH9O_4632_MONOMER | -
MNXR37323_i | diphosphate(3-) + AMP + OPC8-CoA ⇌ CoA + ATP + 3-oxo-2-(cis-2'-pentenyl)-cyclopentane-1-octanoate | intracellular | 6.2.1.- | - | -
MNXR61474_i | thioredoxin + a protein-L-methionine-(R)-S-oxide ⇌ thioredoxin disulfide + H2O + L-methionine zwitterion | intracellular | 1.8.4.12 | MetaCyc_GH9O_2051_MONOMER | -
MNXR7342_i: Formyl-L-methionyl peptide amidohydrolase | H2O + formyl-L-methionyl peptide ⇌ H(+) + formate + methionyl peptide | intracellular | 3.5.1.88 | MetaCyc_GH9O_4238_MONOMER | -
MNXR1428_i: 2,3-diaminopropanoate ammonia-lyase (adding water; pyruvate-forming) | H(+) + 3-amino-L-alanine + H2O ⇌ 2 NH4(+) + pyruvate | intracellular | 4.3.1.15 | MetaCyc_GH9O_2503_MONOMER | -
MNXR61446_i | 2 H(+) + 2 a reduced cytochrome c-553 + pyruvate ⇌ 2 an oxidized cytochrome c-553 + (R)-lactate | intracellular | 1.1.2.5 | MetaCyc_GH9O_850_MONOMER or MetaCyc_GH9O_1622_MONOMER | -
MNXR61613_i | pyruvate + 3'-phospho-L-histidine ⇌ a [protein]-L-histidine + phosphoenolpyruvate | intracellular | 2.7.3.9 | MetaCyc_GH9O_520_MONOMER | -
MNXR3449_i: 3-mercaptopyruvate:cyanide sulfurtransferase | H(+) + pyruvate + isothiocyanic acid ⇌ H(+) + 3-mercaptopyruvate + hydrogen cyanide | intracellular | 2.8.1.2 | MetaCyc_GH9O_403_MONOMER | -
MNXR22557_i | pyruvate + hydroxylamine ⇌ H2O + pyruvate oxime | intracellular | - | - | -
MNXR61854_i | pyruvate + N-acetyl-alpha-D-mannosamine ⇌ N-acetylneuraminate | intracellular | 4.1.3.3 | MetaCyc_GH9O_4153_MONOMER | -
MNXR63875_i | a biotinylated [BCCP dimer] + malonyl-CoA ⇌ a carboxylated-biotinylated [BCCP dimer] + acetyl-CoA(4-) | intracellular | 6.4.1.2 | - | -
MNXR22346_i | H2O + 3-[(3aS,4S,5R,7aS)-5-hydroxy-7a-methyl-1-oxo-octahydro-1H-inden-4-yl]-3-oxopropanoyl-CoA ⇌ H(+) + 3-[(3aS,4S,5R,7aS)-5-hydroxy-7a-methyl-1-oxo-octahydro-1H-indene-4-carboxylate + acetyl-CoA(4-) | intracellular | 3.1.2.- | - | -
MNXR20332_i | a cis-3-enoyl-CoA ⇌ a trans-2-enoyl-CoA | intracellular | 5.3.3.8 | MetaCyc_GH9O_4929_MONOMER | -
MNXR61807_i | H2O + protein polypeptide chain ⇌ a peptide | intracellular | 3.4.24.-, 3.4.24.55, 3.4.24.76, 3.4.24.77 | MetaCyc_GH9O_568_MONOMER or MetaCyc_GH9O_887_MONOMER or MetaCyc_GH9O_1288_MONOMER or MetaCyc_GH9O_1526_MONOMER or MetaCyc_GH9O_2045_MONOMER or MetaCyc_GH9O_4075_MONOMER or MetaCyc_GH9O_4186_MONOMER | -
MNXR59119_i: ATP:protein phosphotransferase | ATP + protein polypeptide chain ⇌ a phosphoprotein + ADP | intracellular | 2.7.1.13, 2.7.11.1, 2.7.11.10, 2.7.11.11, 2.7.11.12, 2.7.11.13, 2.7.11.17, 2.7.11.21, 2.7.11.22, 2.7.11.24, 2.7.11.25, 2.7.11.30, 2.7.11.8, 2.7.11.9, 2.7.12.1, 2.7.12.2 | MetaCyc_GH9O_4945_MONOMER | -
MNXR59120_i: Phosphoprotein phosphohydrolase | H2O + a phosphoprotein ⇌ protein polypeptide chain + phosphate | intracellular | 3.1.3.16 | MetaCyc_GH9O_3607_MONOMER | -
MNXR59540_i: L-Leucyl-tRNA:protein leucyltransferase | Leu-tRNA(Leu) + protein polypeptide chain ⇌ L-leucyl-protein + polynucleotide | intracellular | 2.3.2.6 | MetaCyc_GH9O_2564_MONOMER | -
MNXR61873_i | H2O + N-substituted aminoacyl-tRNA ⇌ an N-substituted amino acid + polynucleotide | intracellular | 3.1.1.29 | MetaCyc_GH9O_1441_MONOMER | -
MNXR63853_i | polynucleotide ⇌ tRNA containing 5,6-dihydrouridine | intracellular | - | MetaCyc_GH9O_840_MONOMER or MetaCyc_GH9O_4208_MONOMER or MetaCyc_GH9O_5215_MONOMER | -
MNXR63856_i | sn-glycerol 1-phosphate(2-) + a diacylglycerol prolipoprotein ⇌ a prolipoprotein + sn-glycerol 3-phosphate(2-) | intracellular | - | MetaCyc_GH9O_3724_MONOMER | -
MNXR63889_i | H(+) + ADP + 3-(3-sn-phosphatidyl)-sn-glycerol 1-phosphate ⇌ ATP + sn-glycerol 3-phosphate(2-) | intracellular | - | MetaCyc_GH9O_881_MONOMER | -
MNXR60968_i: UDP-N-acetylmuramoyl-L-alanyl-D-glutamyl-6-carboxy-L-lysyl-D-alanyl-D-alanine carboxypeptidase | D-alanine zwitterion + UDP-N-acetylmuramoyl-L-alanyl-D-glutamyl-meso-2,6-diaminoheptanedioate-D-alanine(4-) ⇌ UDP-N-acetylmuramoyl-L-alanyl-D-glutamyl-6-carboxy-L-lysyl-D-alanyl-D-alanine + H2O | intracellular | 3.4.17.8 | MetaCyc_GH9O_1039_MONOMER or MetaCyc_GH9O_4106_MONOMER | -
MNXR62278_i | H(+) + a peptidoglycan with D,D cross-link (S. aureus) + 4 D-alanine zwitterion + Undecaprenyl diphosphate ⇌ 2 a peptidoglycan dimer (S. aureus) + 3 H2O | intracellular | 3.4.16.4 | MetaCyc_GH9O_1039_MONOMER or MetaCyc_GH9O_4106_MONOMER | -
MNXR62348_i | a peptidoglycan dimer (meso-diaminopimelate containing) + 2 H2O ⇌ a peptidoglycan with D,D cross-links (meso-diaminopimelate containing) + 2 D-alanine zwitterion + Undecaprenyl diphosphate | intracellular | 3.4.16.4 | MetaCyc_GH9O_1039_MONOMER or MetaCyc_GH9O_4106_MONOMER | -
MNXR62358_i | H(+) + a peptidoglycan with D,D cross-link (E. faecium) + 4 D-alanine zwitterion + Undecaprenyl diphosphate ⇌ 2 a peptidoglycan dimer (E. faeciums) + 3 H2O | intracellular | 3.4.16.4 | MetaCyc_GH9O_1039_MONOMER or MetaCyc_GH9O_4106_MONOMER | -